One subsystem of Path2Models BMID000000140443, a genome-scale metabolic model of Streptococcus pneumoniae serotype 4 (strain ATCC BAA-334 / TIGR4): 2 reactions.
The model assigns no subsystems; reactions are grouped by the KEGG pathway of their KEGG reaction, so a group may be only a fragment of its pathway. Arrows are two-way because the pipeline did not curate directions.

- chorismate(2-) <-> isochorismate(2-) in the intracellular. chorismate hydroxymutase (EC 5.4.4.2, 5.4.99.6), no gene assigned.
- 2-oxoglutarate + L-tyrosine zwitterion <-> 3-(4-hydroxyphenyl)pyruvate + L-glutamate in the intracellular. L-tyrosine:2-oxoglutarate aminotransferase (EC 2.6.1.1, 2.6.1.5, 2.6.1.57, 2.6.1.9), no gene assigned.

Subsystem: Ubiquinone and other terpenoid-quinone biosynthesis